A KEGG organism pathway
Organism: Corynebacterium sp. NML98-0116 (Prokaryotes > Bacteria > Actinomycetota > Corynebacterium)
Projected from a reference pathway through KEGG orthologs, so not all of it need apply to this organism.
Only part of this genome's gene assignments is listed here.

## Reactions
L-Tyrosine => L-Tyrosyl-tRNA(Tyr). ATP + L-Tyrosine + tRNA(Tyr) <=> AMP + Diphosphate + L-Tyrosyl-tRNA(Tyr) (R02918, EC 6.1.1.1). Catalysed by tyrosyl-tRNA synthetase: BJP05_05405.
L-Alanine => L-Alanyl-tRNA. ATP + L-Alanine + tRNA(Ala) <=> AMP + Diphosphate + L-Alanyl-tRNA (R03038, EC 6.1.1.7). Catalysed by alanyl-tRNA synthetase: BJP05_04640.
L-Arginine => L-Arginyl-tRNA(Arg). ATP + L-Arginine + tRNA(Arg) <=> AMP + Diphosphate + L-Arginyl-tRNA(Arg) (R03646, EC 6.1.1.19). Catalysed by arginyl-tRNA synthetase: BJP05_06145.
L-Asparaginyl-tRNA(Asn) => L-Aspartyl-tRNA(Asn). L-Asparaginyl-tRNA(Asn) + L-Glutamate + Orthophosphate + ADP <=> L-Aspartyl-tRNA(Asn) + L-Glutamine + ATP + H2O (R04212, EC 6.3.5.6). Catalysed by aspartyl-tRNA(Asn)/glutamyl-tRNA(Gln) amidotransferase subunit A: BJP05_05845; aspartyl-tRNA(Asn)/glutamyl-tRNA(Gln) amidotransferase subunit B: BJP05_05830; aspartyl-tRNA(Asn)/glutamyl-tRNA(Gln) amidotransferase subunit C: BJP05_05850.
L-Cysteine => L-Cysteinyl-tRNA(Cys). ATP + L-Cysteine + tRNA(Cys) <=> AMP + Diphosphate + L-Cysteinyl-tRNA(Cys) (R03650, EC 6.1.1.16). Catalysed by cysteinyl-tRNA synthetase: BJP05_01800.
Glutaminyl-tRNA => L-Glutamyl-tRNA(Gln). Glutaminyl-tRNA + L-Glutamate + Orthophosphate + ADP <=> L-Glutamyl-tRNA(Gln) + L-Glutamine + ATP + H2O (R03905, EC 6.3.5.7). Catalysed by aspartyl-tRNA(Asn)/glutamyl-tRNA(Gln) amidotransferase subunit A: BJP05_05845; aspartyl-tRNA(Asn)/glutamyl-tRNA(Gln) amidotransferase subunit B: BJP05_05830; aspartyl-tRNA(Asn)/glutamyl-tRNA(Gln) amidotransferase subunit C: BJP05_05850.
Glycine => Glycyl-tRNA(Gly). ATP + Glycine + tRNA(Gly) <=> AMP + Diphosphate + Glycyl-tRNA(Gly) (R03654, EC 6.1.1.14). Catalysed by glycyl-tRNA synthetase: BJP05_02840.
L-Histidine => L-Histidyl-tRNA(His). ATP + L-Histidine + tRNA(His) <=> AMP + Diphosphate + L-Histidyl-tRNA(His) (R03655, EC 6.1.1.21). Catalysed by histidyl-tRNA synthetase: BJP05_04615.
L-Isoleucine => L-Isoleucyl-tRNA(Ile). ATP + L-Isoleucine + tRNA(Ile) <=> AMP + Diphosphate + L-Isoleucyl-tRNA(Ile) (R03656, EC 6.1.1.5). Catalysed by isoleucyl-tRNA synthetase: BJP05_03610.
L-Leucine => L-Leucyl-tRNA. ATP + L-Leucine + tRNA(Leu) <=> AMP + Diphosphate + L-Leucyl-tRNA (R03657, EC 6.1.1.4). Catalysed by leucyl-tRNA synthetase: BJP05_00510.
L-Lysine => L-Lysyl-tRNA. ATP + L-Lysine + tRNA(Lys) <=> AMP + Diphosphate + L-Lysyl-tRNA (R03658, EC 6.1.1.6). Catalysed by lysyl-tRNA synthetase, class II: BJP05_01705.
L-Methionine => L-Methionyl-tRNA. ATP + L-Methionine + tRNA(Met) <=> AMP + Diphosphate + L-Methionyl-tRNA (R03659, EC 6.1.1.10). Catalysed by methionyl-tRNA synthetase: BJP05_07100.
L-Methionyl-tRNA + 10-Formyltetrahydrofolate <=> Tetrahydrofolate + N-Formylmethionyl-tRNA (R03940, EC 2.1.2.9). Catalysed by methionyl-tRNA formyltransferase: BJP05_04775.
L-Phenylalanine => L-Phenylalanyl-tRNA(Phe). ATP + L-Phenylalanine + tRNA(Phe) <=> AMP + Diphosphate + L-Phenylalanyl-tRNA(Phe) (R03660, EC 6.1.1.20). Catalysed by phenylalanyl-tRNA synthetase alpha chain: BJP05_05445; phenylalanyl-tRNA synthetase beta chain: BJP05_05440.
L-Proline => L-Prolyl-tRNA(Pro). ATP + L-Proline + tRNA(Pro) <=> AMP + Diphosphate + L-Prolyl-tRNA(Pro) (R03661, EC 6.1.1.15). Catalysed by prolyl-tRNA synthetase: BJP05_04080.
L-Serine => L-Seryl-tRNA(Ser). ATP + L-Serine + tRNA(Ser) <=> AMP + Diphosphate + L-Seryl-tRNA(Ser) (R03662, EC 6.1.1.11). Catalysed by seryl-tRNA synthetase: BJP05_00845.
L-Threonine => L-Threonyl-tRNA(Thr). ATP + L-Threonine + tRNA(Thr) <=> AMP + Diphosphate + L-Threonyl-tRNA(Thr) (R03663, EC 6.1.1.3). Catalysed by threonyl-tRNA synthetase: BJP05_04515.
L-Tryptophan => L-Tryptophanyl-tRNA(Trp). ATP + L-Tryptophan + tRNA(Trp) <=> AMP + Diphosphate + L-Tryptophanyl-tRNA(Trp) (R03664, EC 6.1.1.2). Catalysed by tryptophanyl-tRNA synthetase: BJP05_08370.
L-Valine => L-Valyl-tRNA(Val). ATP + L-Valine + tRNA(Val) <=> AMP + Diphosphate + L-Valyl-tRNA(Val) (R03665, EC 6.1.1.9). Catalysed by valyl-tRNA synthetase: BJP05_02520.
L-Aspartate => L-Aspartyl-tRNA(Asp). tRNA(Asp) + L-Aspartate + ATP <=> L-Aspartyl-tRNA(Asp) + Diphosphate + AMP (R05577, EC 6.1.1.12). Catalysed by aspartyl-tRNA synthetase: BJP05_04630.
L-Glutamate => L-Glutamyl-tRNA(Glu). tRNA(Glu) + L-Glutamate + ATP <=> L-Glutamyl-tRNA(Glu) + Diphosphate + AMP (R05578, EC 6.1.1.17). Catalysed by glutamyl-tRNA synthetase: BJP05_05735, BJP05_10060.
L-Serine => L-Seryl-tRNA(Sec). ATP + L-Serine + tRNA(Sec) <=> AMP + Diphosphate + L-Seryl-tRNA(Sec) (R08218, EC 6.1.1.11). Catalysed by seryl-tRNA synthetase: BJP05_00845.
L-Seryl-tRNA(Sec) => L-Selenocysteinyl-tRNA(Sec). L-Seryl-tRNA(Sec) + Selenophosphoric acid <=> L-Selenocysteinyl-tRNA(Sec) + Orthophosphate (R08219, EC 2.9.1.1). Catalysed by L-seryl-tRNA(Ser) seleniumtransferase: BJP05_06520.

Name of this pathway: Aminoacyl-tRNA biosynthesis - Corynebacterium sp. NML98-0116
KEGG pathway corn00970
Class: Genetic Information Processing > Translation
